1496.2021.PATRIC.KEGGprot.bhi (csbl/cdifficile_diet_interactions): Lipoic acid metabolism
Organism: an organism or community that the file does not name
3 reactions and 4 genes.
The model file names no subsystems; reactions are grouped by the subsystem or pathway that their identifiers have in BiGG, VMH, KEGG or MetaCyc, so a group may be only a fragment of its pathway.
The model names genes by KEGG entries, such as bdo:EL88_08185. These are probably homologs, not this organism's own genes.

- Apoprotein + Octanoyl-ACP <-> Protein N6-(octanoyl)lysine + ACP + H+ in the cytosol. octanoyl-[acp]:protein N6-octanoyltransferase (EC 2.3.1.181), encoded by bdo:EL88_08185.
- ATP + (R)-Lipoic acid -> PPi + Lipoyl-AMP in the cytosol. ATP:lipoate adenylyltransferase (EC 2.7.7.63), encoded by cdf:CD630_16540 or cdf:CD630_07330 or cdf:CD630_00460.
- Lipoyl-AMP + Apoprotein <-> Protein N6-(lipoyl)lysine + AMP + 2 H+ in the cytosol. rxn07585 (EC 2.7.7.63), encoded by cdf:CD630_16540 or cdf:CD630_07330 or cdf:CD630_00460.

Genes: bdo:EL88_08185, cdf:CD630_16540, cdf:CD630_07330, cdf:CD630_00460